One subsystem of KBase model GCF_000736415.1, a genome-scale metabolic model of Campylobacter iguaniorum: 7 reactions and 4 genes.
The model file names no subsystems; reactions are grouped by the subsystem or pathway that their identifiers have in BiGG, VMH, KEGG or MetaCyc, so a group may be only a fragment of its pathway.

reaction | equation | compartment | EC | gene rule | PMID
5-methyltetrahydrofolate:NADP+ oxidoreductase | NADP + 5-Methyltetrahydrofolate <-> NADPH + H+ + 5-10-Methylenetetrahydrofolate | cytosol | 1.5.1.20 | CIG1485E_RS04300 | -
5,10-methylenetetrahydrofolate:NADP+ oxidoreductase | NADP + 5-10-Methylenetetrahydrofolate <-> NADPH + 5-10-Methenyltetrahydrofolate | cytosol | 1.5.1.5 | CIG1485E_RS06085 | -
5,10-Methenyltetrahydrofolate 5-hydrolase(decyclizing) | H2O + 5-10-Methenyltetrahydrofolate <-> H+ + 10-Formyltetrahydrofolate | cytosol | 3.5.4.9 | CIG1485E_RS06085 | -
5-methyltetrahydrofolate:NAD+ oxidoreductase | NAD + 5-Methyltetrahydrofolate <-> NADH + H+ + 5-10-Methylenetetrahydrofolate | cytosol | 1.5.1.20 | CIG1485E_RS04300 | -
5-Formyltetrahydrofolate cyclo-ligase (ADP-forming) | ATP + 5-Formyltetrahydrofolate -> ADP + Phosphate + 5-10-Methenyltetrahydrofolate | cytosol | 6.3.3.2 | CIG1485E_RS02880 | -
5,6,7,8-Tetrahydrofolate:NADP+ oxidoreductase | NADP + Tetrahydrofolate <-> NADPH + H+ + Dihydrofolate | cytosol | 1.5.1.3 | CIG1485E_RS05800 | -
Dihydrofolate:NADP+ oxidoreductase | NADP + Dihydrofolate <-> NADPH + H+ + Folate | cytosol | 1.5.1.3 | CIG1485E_RS05800 | -

Subsystem: One carbon pool by folate